Pathway: Microbial metabolism in diverse environments - Streptomyces bingchenggensis (part 3 of 3)
KEGG pathway sbh01120
Organism: Streptomyces bingchenggensis (Prokaryotes > Bacteria > Actinomycetota > Streptomyces)
Derived from the reference map by orthology, which does not show that the pathway is active here.

## Further reactions
* Cholesterol <=> Cholest-4-en-3-one. Cholesterol + Oxygen <=> Cholest-4-en-3-one + Hydrogen peroxide (R01459, EC 1.1.3.6). Catalysed by cholesterol oxidase: choD (SBI_04801), SBI_06081.
* Cholest-4-en-3-one <=> Delta4-Dafachronic acid. Cholest-4-en-3-one + 6 Reduced ferredoxin + 6 H+ + 3 Oxygen <=> Delta4-Dafachronic acid + 6 Oxidized ferredoxin + 4 H2O (R11357, EC 1.14.15.29). Catalysed by cholest-4-en-3-one 26-monooxygenase: cyp37 (SBI_07560).
* Delta4-Dafachronic acid <=> (25S)-3-Oxocholest-4-en-26-oyl-CoA. ATP + Delta4-Dafachronic acid + CoA <=> AMP + Diphosphate + (25S)-3-Oxocholest-4-en-26-oyl-CoA (R10770, EC 6.2.1.42). Catalysed by 3-oxocholest-4-en-26-oate---CoA ligase: SBI_01089.
* (25S)-3-Oxocholest-4-en-26-oyl-CoA <=> 3-Oxocholest-4,24-dien-26-oyl-CoA. (25S)-3-Oxocholest-4-en-26-oyl-CoA + Acceptor <=> 3-Oxocholest-4,24-dien-26-oyl-CoA + Reduced acceptor (R13463, EC 1.3.99.-). Catalysed by 3-oxocholest-4-en-26-oyl-CoA dehydrogenase alpha subunit: fadE5 (SBI_01103), fadE19 (SBI_05269); 3-oxocholest-4-en-26-oyl-CoA dehydrogenase beta subunit: fadE18 (SBI_05267), fadE20 (SBI_05417).
* (25R)-3-Oxocholest-4-en-26-oate <=> (25R)-3-Oxocholest-4-en-26-oyl-CoA. (25R)-3-Oxocholest-4-en-26-oate + ATP + CoA <=> (25R)-3-Oxocholest-4-en-26-oyl-CoA + AMP + Diphosphate (R13461, EC 6.2.1.42). Catalysed by 3-oxocholest-4-en-26-oate---CoA ligase: SBI_01089.
* Pyridoxine <=> Pyridoxal. Pyridoxine + NADP+ <=> Pyridoxal + NADPH + H+ (R01708, EC 1.1.1.65). Catalysed by pyridoxine 4-dehydrogenase: SBI_00206, SBI_05507, SBI_09216.
* Pyridoxamine <=> Pyridoxal. Pyridoxamine + H2O + Oxygen <=> Pyridoxal + Ammonia + Hydrogen peroxide (R01710, EC 1.4.3.5). Catalysed by pyridoxamine 5'-phosphate oxidase: SBI_04867, SBI_06298.
* Pyridoxine <=> Pyridoxal. Pyridoxine + Oxygen <=> Pyridoxal + Hydrogen peroxide (R01711, EC 1.4.3.5). Catalysed by pyridoxamine 5'-phosphate oxidase: SBI_04867, SBI_06298.
* L-Homoserine <=> O-Phospho-L-homoserine. ATP + L-Homoserine <=> ADP + O-Phospho-L-homoserine (R01771, EC 2.7.1.39). Catalysed by homoserine kinase: thrB (SBI_03794).
* O-Phospho-L-homoserine <=> L-Threonine. O-Phospho-L-homoserine + H2O <=> L-Threonine + Orthophosphate (R01466, EC 4.2.3.1). Catalysed by threonine synthase: thrC2 (SBI_03795), thrC3 (SBI_04949), thrC4 (SBI_05074), SBI_07726.
* L-Threonine <=> Glycine. L-Threonine <=> Glycine + Acetaldehyde (R00751, EC 4.1.2.48). Catalysed by threonine aldolase: SBI_00191, SBI_02031.
* L-Homoserine <=> L-Aspartate 4-semialdehyde. L-Homoserine + NAD+ <=> L-Aspartate 4-semialdehyde + NADH + H+ (R01773, EC 1.1.1.3). Catalysed by homoserine dehydrogenase: thrA (SBI_03796), SBI_04777, SBI_05077.
* L-Homoserine <=> L-Aspartate 4-semialdehyde. L-Homoserine + NADP+ <=> L-Aspartate 4-semialdehyde + NADPH + H+ (R01775, EC 1.1.1.3). Catalysed by homoserine dehydrogenase: thrA, SBI_04777, SBI_05077.
* 3-[(3aS,4S,7aS)-7a-Methyl-1,5-dioxo-octahydro-1H-inden-4-yl]propanoate <=> 3-[(3aS,4S,7aS)-7a-Methyl-1,5-dioxo-octahydro-1H-inden-4-yl]propanoyl-CoA. ATP + 3-[(3aS,4S,7aS)-7a-Methyl-1,5-dioxo-octahydro-1H-inden-4-yl]propanoate + CoA <=> AMP + Diphosphate + 3-[(3aS,4S,7aS)-7a-Methyl-1,5-dioxo-octahydro-1H-inden-4-yl]propanoyl-CoA (R10769, EC 6.2.1.41). Catalysed by HIP---CoA ligase: SBI_06310.
* 3-[(3aS,4S,7aS)-7a-Methyl-1,5-dioxo-octahydro-1H-inden-4-yl]propanoyl-CoA <=> 3-[(3aS,4S,5R,7aS)-5-Hydroxy-7a-methyl-1-oxooctahydro-1H-inden-4-yl]propanoyl-CoA (R13475, EC 1.1.-.-). Catalysed by hydroxylacyl dehydrogenase: SBI_01737.
* Pectin <=> Pectate. Pectin + n H2O <=> n Methanol + Pectate (R02362, EC 3.1.1.11). Catalysed by pectinesterase: SBI_01708, SBI_08113.
* Pectate <=> 4-(4-Deoxy-alpha-D-gluc-4-enuronosyl)-D-galacturonate. Pectate <=> 4-(4-Deoxy-alpha-D-gluc-4-enuronosyl)-D-galacturonate + Pectate (R02361, EC 4.2.2.2). Catalysed by pectate lyase: SBI_08113, SBI_03542, SBI_07422, SBI_08109, SBI_08116; pectate lyase: SBI_03682.
* L-Rhamnose <=> L-Rhamnulose (R02437, EC 5.3.1.14). Catalysed by L-rhamnose isomerase / sugar isomerase: SBI_02276.
* L-Rhamnulose <=> L-Rhamnulose 1-phosphate. ATP + L-Rhamnulose <=> ADP + L-Rhamnulose 1-phosphate (R03014, EC 2.7.1.5). Catalysed by rhamnulokinase: SBI_02278.
* D-Mannonate <=> D-Fructuronate. D-Mannonate + NAD+ <=> D-Fructuronate + NADH + H+ (R02454, EC 1.1.1.57). Catalysed by fructuronate reductase: SBI_01857, SBI_09009.
* (4R,7R)-4-Isopropenyl-7-methyl-2-oxo-oxepanone <=> (3R)-6-Hydroxy-3-isopropenyl-heptanoate. (4R,7R)-4-Isopropenyl-7-methyl-2-oxo-oxepanone + H2O <=> (3R)-6-Hydroxy-3-isopropenyl-heptanoate (R06390, EC 3.1.1.83). Catalysed by epsilon-lactone hydrolase: SBI_01199.
* epsilon-Caprolactone <=> 6-Hydroxyhexanoic acid. epsilon-Caprolactone + H2O <=> 6-Hydroxyhexanoic acid (R03751, EC 3.1.1.17, 3.1.1.83). Catalysed by gluconolactonase: SBI_08977; epsilon-lactone hydrolase: SBI_01199.
* 4-Hydroxyphenylacetate <=> 3,4-Dihydroxyphenylacetate. 4-Hydroxyphenylacetate + Oxygen + NADH + H+ <=> 3,4-Dihydroxyphenylacetate + NAD+ + H2O (R02698, EC 1.14.14.9). Catalysed by flavin reductase (NADH): SBI_09695.
* N-Succinyl-LL-2,6-diaminoheptanedioate <=> LL-2,6-Diaminoheptanedioate. N-Succinyl-LL-2,6-diaminoheptanedioate + H2O <=> Succinate + LL-2,6-Diaminoheptanedioate (R02734, EC 3.5.1.18). Catalysed by succinyl-diaminopimelate desuccinylase: SBI_04090.
* LL-2,6-Diaminoheptanedioate <=> meso-2,6-Diaminoheptanedioate (R02735, EC 5.1.1.7). Catalysed by diaminopimelate epimerase: dapF (SBI_03321), SBI_07538.
* meso-2,6-Diaminoheptanedioate <=> L-Lysine. meso-2,6-Diaminoheptanedioate <=> L-Lysine + CO2 (R00451, EC 4.1.1.20). Catalysed by diaminopimelate decarboxylase: lysA1 (SBI_00858), SBI_02243, SBI_03115, lysA2 (SBI_03797), lysA3 (SBI_04538), lysA4 (SBI_08294).
* Vanillate <=> 3,4-Dihydroxybenzoate. Vanillate + Tetrahydrofolate <=> 3,4-Dihydroxybenzoate + 5-Methyltetrahydrofolate (R10136, EC 2.1.1.341). Catalysed by vanillate/3-O-methylgallate O-demethylase: SBI_08592.
* L-Fuculose 1-phosphate <=> (S)-Lactaldehyde + Glycerone phosphate. L-Fuculose 1-phosphate <=> Glycerone phosphate + (S)-Lactaldehyde (R02262, EC 4.1.2.17). Catalysed by L-fuculose-phosphate aldolase: SBI_00945, fucA (SBI_08149).
* 2-Carboxy-2,5-dihydro-5-oxofuran-2-acetate <=> 3-Carboxy-cis,cis-muconate (R03307, EC 5.5.1.2). Catalysed by 3-carboxy-cis,cis-muconate cycloisomerase: SBI_07268, SBI_08083.
* 2-Carboxy-2,5-dihydro-5-oxofuran-2-acetate <=> 2-Oxo-2,3-dihydrofuran-5-acetate. 2-Carboxy-2,5-dihydro-5-oxofuran-2-acetate <=> 2-Oxo-2,3-dihydrofuran-5-acetate + CO2 (R03470, EC 4.1.1.44). Catalysed by 4-carboxymuconolactone decarboxylase: SBI_01342, SBI_03601; 3-oxoadipate enol-lactonase / 4-carboxymuconolactone decarboxylase: SBI_02905, SBI_07267.
* D-Allose 6-phosphate <=> D-Allulose 6-phosphate (R09030, EC 5.3.1.6). Catalysed by ribose 5-phosphate isomerase B: SBI_04329, SBI_07094.
* 3-Hydroxy-3-(4-methylpent-3-en-1-yl)glutaryl-CoA <=> 7-Methyl-3-oxo-6-octenoyl-CoA. 3-Hydroxy-3-(4-methylpent-3-en-1-yl)glutaryl-CoA <=> 7-Methyl-3-oxo-6-octenoyl-CoA + Acetate (R08090, EC 4.1.3.4). Catalysed by hydroxymethylglutaryl-CoA lyase: SBI_06920, SBI_09774.
* 7-Methyl-3-oxo-6-octenoyl-CoA <=> 5-Methylhex-4-enoyl-CoA + Acetyl-CoA. 7-Methyl-3-oxo-6-octenoyl-CoA + CoA <=> 5-Methylhex-4-enoyl-CoA + Acetyl-CoA (R08091, EC 2.3.1.16). Catalysed by acetyl-CoA acyltransferase: SBI_01735, SBI_07561, SBI_09838, SBI_03090, SBI_05536, SBI_08650.
* (2E)-5-Methylhexa-2,4-dienoyl-CoA <=> 3-Hydroxy-5-methylhex-4-enoyl-CoA. (2E)-5-Methylhexa-2,4-dienoyl-CoA + H2O <=> 3-Hydroxy-5-methylhex-4-enoyl-CoA (R08093, EC 4.2.1.17). Catalysed by enoyl-CoA hydratase: echA3, echA6; 3-hydroxyacyl-CoA dehydrogenase / enoyl-CoA hydratase / 3-hydroxybutyryl-CoA epimerase: SBI_02642.
* 3-Hydroxy-5-methylhex-4-enoyl-CoA <=> 5-Methyl-3-oxo-4-hexenoyl-CoA. 3-Hydroxy-5-methylhex-4-enoyl-CoA + NAD+ <=> 5-Methyl-3-oxo-4-hexenoyl-CoA + NADH + H+ (R08094, EC 1.1.1.35). Catalysed by 3-hydroxyacyl-CoA dehydrogenase / enoyl-CoA hydratase / 3-hydroxybutyryl-CoA epimerase: SBI_02642.
* 5-Methyl-3-oxo-4-hexenoyl-CoA <=> 3-Methylcrotonyl-CoA. 5-Methyl-3-oxo-4-hexenoyl-CoA + CoA <=> 3-Methylcrotonyl-CoA + Acetyl-CoA (R08095, EC 2.3.1.16). Catalysed by acetyl-CoA acyltransferase: SBI_01735, SBI_07561, SBI_09838, SBI_03090, SBI_05536, SBI_08650.
* O-Phospho-L-serine <=> 3-Phosphonooxypyruvate. O-Phospho-L-serine + 2-Oxoglutarate <=> 3-Phosphonooxypyruvate + L-Glutamate (R04173, EC 2.6.1.52). Catalysed by phosphoserine aminotransferase: serC (SBI_04890).
* 2,3,4,5-Tetrahydrodipicolinate <=> (2S,4S)-4-Hydroxy-2,3,4,5-tetrahydrodipicolinate. 2,3,4,5-Tetrahydrodipicolinate + NAD+ + H2O <=> (2S,4S)-4-Hydroxy-2,3,4,5-tetrahydrodipicolinate + NADH + H+ (R04198, EC 1.17.1.8). Catalysed by 4-hydroxy-tetrahydrodipicolinate reductase: SBI_00946, dapB (SBI_03366).
* 2,3,4,5-Tetrahydrodipicolinate <=> (2S,4S)-4-Hydroxy-2,3,4,5-tetrahydrodipicolinate. 2,3,4,5-Tetrahydrodipicolinate + NADP+ + H2O <=> (2S,4S)-4-Hydroxy-2,3,4,5-tetrahydrodipicolinate + NADPH + H+ (R04199, EC 1.17.1.8). Catalysed by 4-hydroxy-tetrahydrodipicolinate reductase: SBI_00946, dapB.
* 3-Chloro-cis,cis-muconate <=> Protoanemonin. 3-Chloro-cis,cis-muconate <=> Protoanemonin + Hydrochloric acid + CO2 (R05390, EC 5.5.1.1). Catalysed by muconate cycloisomerase: SBI_00699.
* Protoanemonin <=> cis-Acetylacrylate. Protoanemonin + H2O <=> cis-Acetylacrylate (R05510, EC 3.1.1.45). Catalysed by carboxymethylenebutenolidase: SBI_00550, SBI_07555, SBI_10007.
* 2,3,4,5-Tetrahydrodipicolinate <=> N-Succinyl-2-L-amino-6-oxoheptanedioate. Succinyl-CoA + 2,3,4,5-Tetrahydrodipicolinate + H2O <=> CoA + N-Succinyl-2-L-amino-6-oxoheptanedioate (R04365, EC 2.3.1.117). Catalysed by 2,3,4,5-tetrahydropyridine-2,6-dicarboxylate N-succinyltransferase: dapD (SBI_08057).
* N-Succinyl-LL-2,6-diaminoheptanedioate <=> N-Succinyl-2-L-amino-6-oxoheptanedioate. N-Succinyl-LL-2,6-diaminoheptanedioate + 2-Oxoglutarate <=> N-Succinyl-2-L-amino-6-oxoheptanedioate + L-Glutamate (R04475, EC 2.6.1.17). Catalysed by acetylornithine/N-succinyldiaminopimelate aminotransferase: argD (SBI_02487); N-succinyldiaminopimelate aminotransferase: SBI_05669.
* cis-4-Carboxymethylenebut-2-en-4-olide <=> 2-Maleylacetate. cis-4-Carboxymethylenebut-2-en-4-olide + H2O <=> 2-Maleylacetate (R03893, EC 3.1.1.45). Catalysed by carboxymethylenebutenolidase: SBI_00550, SBI_07555, SBI_10007.
* 1,2-Dichloroethane <=> 2-Chloroethanol. 1,2-Dichloroethane + H2O <=> 2-Chloroethanol + Hydrochloric acid (R05284, EC 3.8.1.5). Catalysed by haloalkane dehalogenase: SBI_04997, SBI_07208.
* Chloroacetaldehyde <=> Chloroacetic acid. Chloroacetaldehyde + NAD+ + H2O <=> Chloroacetic acid + NADH + H+ (R05286, EC 1.2.1.3). Catalysed by aldehyde dehydrogenase (NAD+): SBI_04639, SBI_05901, SBI_07593, SBI_08648.
* Chloroacetic acid <=> Glycolate. Chloroacetic acid + H2O <=> Glycolate + Hydrochloric acid (R05287, EC 3.8.1.2, 3.8.1.3). Catalysed by 2-haloacid dehalogenase: SBI_00475; haloacetate dehalogenase: SBI_01204, SBI_03287, SBI_04223.
* 4-Methylmuconolactone <=> 3-Methyl-cis,cis-hexadienedioate (R05300, EC 5.5.1.1). Catalysed by muconate cycloisomerase: SBI_00699.
* trans-1,3-Dichloropropene <=> trans-3-Chloro-2-propene-1-ol. trans-1,3-Dichloropropene + H2O <=> trans-3-Chloro-2-propene-1-ol + Hydrochloric acid (R05367, EC 3.8.1.5). Catalysed by haloalkane dehalogenase: SBI_04997, SBI_07208.
* trans-3-Chloro-2-propene-1-ol <=> trans-3-Chloroallyl aldehyde. trans-3-Chloro-2-propene-1-ol + NAD+ <=> trans-3-Chloroallyl aldehyde + NADH + H+ (R05233, EC 1.1.1.1). Catalysed by S-(hydroxymethyl)glutathione dehydrogenase / alcohol dehydrogenase: SBI_07618; alcohol dehydrogenase, propanol-preferring: SBI_07046, SBI_09850.
* trans-3-Chloroallyl aldehyde <=> trans-3-Chloroacrylic acid. trans-3-Chloroallyl aldehyde + H2O <=> trans-3-Chloroacrylic acid + 2 H+ (R05237, EC 1.2.1.3). Catalysed by aldehyde dehydrogenase (NAD+): SBI_04639, SBI_05901, SBI_07593, SBI_08648.
* cis-1,3-Dichloropropene <=> cis-3-Chloro-2-propene-1-ol. cis-1,3-Dichloropropene + H2O <=> cis-3-Chloro-2-propene-1-ol + Hydrochloric acid (R05368, EC 3.8.1.5). Catalysed by haloalkane dehalogenase: SBI_04997, SBI_07208.
* cis-3-Chloro-2-propene-1-ol <=> cis-3-Chloroallyl aldehyde. cis-3-Chloro-2-propene-1-ol + NAD+ <=> cis-3-Chloroallyl aldehyde + NADH + H+ (R05234, EC 1.1.1.1). Catalysed by S-(hydroxymethyl)glutathione dehydrogenase / alcohol dehydrogenase: SBI_07618; alcohol dehydrogenase, propanol-preferring: SBI_07046, SBI_09850.
* cis-3-Chloroallyl aldehyde <=> cis-3-Chloroacrylic acid. cis-3-Chloroallyl aldehyde + H2O <=> cis-3-Chloroacrylic acid + 2 H+ (R05238, EC 1.2.1.3). Catalysed by aldehyde dehydrogenase (NAD+): SBI_04639, SBI_05901, SBI_07593, SBI_08648.
* 1,3,4,6-Tetrachloro-1,4-cyclohexadiene <=> 2,4,5-Trichloro-2,5-cyclohexadiene-1-ol. 1,3,4,6-Tetrachloro-1,4-cyclohexadiene + H2O <=> 2,4,5-Trichloro-2,5-cyclohexadiene-1-ol + Hydrochloric acid (R05369, EC 3.8.1.5). Catalysed by haloalkane dehalogenase: SBI_04997, SBI_07208.
* 2,4,5-Trichloro-2,5-cyclohexadiene-1-ol <=> 2,5-Dichloro-2,5-cyclohexadiene-1,4-diol. 2,4,5-Trichloro-2,5-cyclohexadiene-1-ol + H2O <=> 2,5-Dichloro-2,5-cyclohexadiene-1,4-diol + Hydrochloric acid (R05370, EC 3.8.1.5). Catalysed by haloalkane dehalogenase: SBI_04997, SBI_07208.
* Phenylacetaldehyde <=> Phenylacetic acid. Phenylacetaldehyde + NAD+ + H2O <=> Phenylacetic acid + NADH + H+ (R02536, EC 1.2.1.39). Catalysed by phenylacetaldehyde dehydrogenase: SBI_01426.
* Benzoylacetyl-CoA <=> Benzoyl-CoA. Benzoylacetyl-CoA + CoA <=> Benzoyl-CoA + Acetyl-CoA (R05506, EC 2.3.1.16). Catalysed by acetyl-CoA acyltransferase: SBI_01735, SBI_07561, SBI_09838, SBI_03090, SBI_05536, SBI_08650.
* 3-(3-Hydroxyphenyl)propanoic acid <=> 3-(2,3-Dihydroxyphenyl)propanoate. 3-(3-Hydroxyphenyl)propanoic acid + Oxygen + NADH + H+ <=> 3-(2,3-Dihydroxyphenyl)propanoate + H2O + NAD+ (R06786, EC 1.14.13.127). Catalysed by 3-(3-hydroxy-phenyl)propionate hydroxylase: SBI_01641, SBI_03335.
* Phenylpropanoate <=> cis-3-(Carboxy-ethyl)-3,5-cyclo-hexadiene-1,2-diol. Phenylpropanoate + Oxygen + NADH + H+ <=> cis-3-(Carboxy-ethyl)-3,5-cyclo-hexadiene-1,2-diol + NAD+ (R06782, EC 1.14.12.19). Catalysed by 3-phenylpropionate/trans-cinnamate dioxygenase ferredoxin reductase component: SBI_00328, SBI_00378, fprD, fprE; 3-phenylpropionate/trans-cinnamate dioxygenase ferredoxin component: SBI_00365, hcaC.
* Ethylbenzene <=> cis-1,2-Dihydro-3-ethylcatechol. Ethylbenzene + Oxygen + NADH + H+ <=> cis-1,2-Dihydro-3-ethylcatechol + NAD+ (R05440, EC 1.14.12.-). Catalysed by ethylbenzene dioxygenase subunit beta: SBI_07637.
* 4-Chlorocatechol <=> 3-Chloro-cis,cis-muconate. 4-Chlorocatechol + Oxygen <=> 3-Chloro-cis,cis-muconate (R04258, EC 1.13.11.1). Catalysed by catechol 1,2-dioxygenase: SBI_09692.
* cis-2-Chloro-4-carboxymethylenebut-2-en-1,4-olide <=> 2-Chloromaleylacetate. cis-2-Chloro-4-carboxymethylenebut-2-en-1,4-olide + H2O <=> 2-Chloromaleylacetate (R05511, EC 3.1.1.45). Catalysed by carboxymethylenebutenolidase: SBI_00550, SBI_07555, SBI_10007.
* trans-4-Carboxymethylenebut-2-en-4-olide <=> 2-Maleylacetate. trans-4-Carboxymethylenebut-2-en-4-olide + H2O <=> 2-Maleylacetate (R06838, EC 3.1.1.45). Catalysed by carboxymethylenebutenolidase: SBI_00550, SBI_07555, SBI_10007.
* Urea-1-carboxylate <=> CO2. Urea-1-carboxylate + H2O <=> 2 CO2 + 2 Ammonia (R00005, EC 3.5.1.54). Catalysed by allophanate hydrolase: SBI_01437.
* D-Mannonate <=> 2-Dehydro-3-deoxy-D-gluconate. D-Mannonate <=> 2-Dehydro-3-deoxy-D-gluconate + H2O (R05606, EC 4.2.1.8). Catalysed by mannonate dehydratase: SBI_01856, SBI_09010, SBI_09394.
* (4S,7R)-4-Isopropenyl-7-methyl-2-oxo-oxepanone <=> (3S)-6-Hydroxy-3-isopropenyl-heptanoate. (4S,7R)-4-Isopropenyl-7-methyl-2-oxo-oxepanone + H2O <=> (3S)-6-Hydroxy-3-isopropenyl-heptanoate (R06392, EC 3.1.1.83). Catalysed by epsilon-lactone hydrolase: SBI_01199.
* (R)-Limonene <=> Limonene-1,2-epoxide. (R)-Limonene + NADH + Oxygen + H+ <=> Limonene-1,2-epoxide + NAD+ + H2O (R06398, EC 1.14.13.107). Catalysed by limonene 1,2-monooxygenase: SBI_00943.
* Limonene-1,2-epoxide <=> Limonene-1,2-diol. Limonene-1,2-epoxide + H2O <=> Limonene-1,2-diol (R05784, EC 3.3.2.8). Catalysed by limonene-1,2-epoxide hydrolase: SBI_08692.
* 2,5-Dichloro-carboxymethylenebut-2-en-4-olide <=> 2,5-Dichloro-4-oxohex-2-enedioate. 2,5-Dichloro-carboxymethylenebut-2-en-4-olide + H2O <=> 2,5-Dichloro-4-oxohex-2-enedioate (R06835, EC 3.1.1.45). Catalysed by carboxymethylenebutenolidase: SBI_00550, SBI_07555, SBI_10007.
* 1-Hydroxymethylnaphthalene <=> 1-Naphthaldehyde. 1-Hydroxymethylnaphthalene + NAD+ <=> 1-Naphthaldehyde + NADH + H+ (R06917, EC 1.1.1.1). Catalysed by S-(hydroxymethyl)glutathione dehydrogenase / alcohol dehydrogenase: SBI_07618; alcohol dehydrogenase, propanol-preferring: SBI_07046, SBI_09850.
* (2-Naphthyl)methanol <=> 2-Naphthaldehyde. (2-Naphthyl)methanol + NAD+ <=> 2-Naphthaldehyde + NADH + H+ (R06927, EC 1.1.1.1). Catalysed by S-(hydroxymethyl)glutathione dehydrogenase / alcohol dehydrogenase: SBI_07618; alcohol dehydrogenase, propanol-preferring: SBI_07046, SBI_09850.
* 2-Phenylacetamide <=> Phenylacetic acid. 2-Phenylacetamide + H2O <=> Phenylacetic acid + Ammonia (R02540, EC 3.5.1.4). Catalysed by amidase: SBI_00715, SBI_02248, SBI_04247, SBI_04686, SBI_04824.
* beta-1,2,3,4,5,6-Hexachlorocyclohexane <=> beta-2,3,4,5,6-Pentachlorocyclohexanol. beta-1,2,3,4,5,6-Hexachlorocyclohexane + H2O <=> beta-2,3,4,5,6-Pentachlorocyclohexanol + Hydrochloric acid (R07669, EC 3.8.1.5). Catalysed by haloalkane dehalogenase: SBI_04997, SBI_07208.
* beta-2,3,4,5,6-Pentachlorocyclohexanol <=> beta-2,3,5,6-Tetrachloro-1,4-cyclohexanediol. beta-2,3,4,5,6-Pentachlorocyclohexanol + H2O <=> beta-2,3,5,6-Tetrachloro-1,4-cyclohexanediol + Hydrochloric acid (R07670, EC 3.8.1.5). Catalysed by haloalkane dehalogenase: SBI_04997, SBI_07208.
* Benzamide <=> Benzoate. Benzamide + H2O <=> Benzoate + Ammonia (R05590, EC 3.5.1.4). Catalysed by amidase: SBI_00715, SBI_02248, SBI_04247, SBI_04686, SBI_04824.
* Trinitrotoluene <=> 4-Hydroxylamino-2,6-dinitrotoluene. Trinitrotoluene + 2 NADPH + 2 H+ <=> 4-Hydroxylamino-2,6-dinitrotoluene + 2 NADP+ + H2O (R08014, EC 1.-.-.-). Catalysed by N-ethylmaleimide reductase: SBI_01197, SBI_04250, SBI_06591, SBI_06979, SBI_06982, SBI_09315.
* Trinitrotoluene <=> 4-Hydroxylamino-2,6-dinitrotoluene. Trinitrotoluene + 2 NADH + 2 H+ <=> 4-Hydroxylamino-2,6-dinitrotoluene + 2 NAD+ + H2O (R08017, EC 1.-.-.-). Catalysed by N-ethylmaleimide reductase: SBI_01197, SBI_04250, SBI_06591, SBI_06979, SBI_06982, SBI_09315.
* Trinitrotoluene <=> 2-Hydroxylamino-4,6-dinitrotoluene. Trinitrotoluene + 2 NADH + 2 H+ <=> 2-Hydroxylamino-4,6-dinitrotoluene + 2 NAD+ + H2O (R08042, EC 1.-.-.-). Catalysed by N-ethylmaleimide reductase: SBI_01197, SBI_04250, SBI_06591, SBI_06979, SBI_06982, SBI_09315.
* 3-Fluorocatechol <=> 2-Fluoro-cis,cis-muconate. 3-Fluorocatechol + Oxygen <=> 2-Fluoro-cis,cis-muconate (R08114, EC 1.13.11.1). Catalysed by catechol 1,2-dioxygenase: SBI_09692.
* 5-Fluoromuconolactone <=> 2-Maleylacetate. 5-Fluoromuconolactone + H2O <=> 2-Maleylacetate + Hydrofluoric acid (R08120, EC 3.1.1.45). Catalysed by carboxymethylenebutenolidase: SBI_00550, SBI_07555, SBI_10007.
* 4-Fluorocatechol <=> 3-Fluoro-cis,cis-muconate. 4-Fluorocatechol + Oxygen <=> 3-Fluoro-cis,cis-muconate (R08115, EC 1.13.11.1). Catalysed by catechol 1,2-dioxygenase: SBI_09692.
* 3-Fluoro-cis,cis-muconate <=> 4-Fluoromuconolactone (R08116, EC 5.5.1.1). Catalysed by muconate cycloisomerase: SBI_00699.
* 4-Fluoromuconolactone <=> 2-Maleylacetate. 4-Fluoromuconolactone + H2O <=> 2-Maleylacetate + Hydrofluoric acid (R08121, EC 3.1.1.45). Catalysed by carboxymethylenebutenolidase: SBI_00550, SBI_07555, SBI_10007.
* L-Fucose <=> L-Fucono-1,5-lactone. L-Fucose + NAD+ <=> L-Fucono-1,5-lactone + NADH + H+ (R08926, EC 1.1.1.122). Catalysed by D-threo-aldose 1-dehydrogenase: SBI_01306, SBI_06937, SBI_08230, SBI_08460, SBI_08639, SBI_09933.
* L-Fucono-1,5-lactone <=> L-Fuconate. L-Fucono-1,5-lactone + H2O <=> L-Fuconate (R10689, EC 3.1.1.120). Catalysed by L-fucono-1,5-lactonase: SBI_01307, SBI_08461, SBI_09929.
* L-Fuconate <=> 2-Dehydro-3-deoxy-L-fuconate. L-Fuconate <=> 2-Dehydro-3-deoxy-L-fuconate + H2O (R03688, EC 4.2.1.68). Catalysed by L-fuconate dehydratase: SBI_08455, SBI_08779, SBI_09928.
* Tetrachlorocatechol <=> Tetrachloro-cis,cis-muconate. Tetrachlorocatechol + Oxygen <=> Tetrachloro-cis,cis-muconate (R09134, EC 1.13.11.1). Catalysed by catechol 1,2-dioxygenase: SBI_09692.
* 2,3,5-Trichlorodienelactone <=> 2,3,5-Trichloromaleylacetate. 2,3,5-Trichlorodienelactone + H2O <=> 2,3,5-Trichloromaleylacetate (R09136, EC 3.1.1.45). Catalysed by carboxymethylenebutenolidase: SBI_00550, SBI_07555, SBI_10007.
* 3-Chloro-2-methyldienelactone <=> 3-Chloro-2-methylmaleylacetate. 3-Chloro-2-methyldienelactone + H2O <=> 3-Chloro-2-methylmaleylacetate (R09220, EC 3.1.1.45). Catalysed by carboxymethylenebutenolidase: SBI_00550, SBI_07555, SBI_10007.
* 2-Chloro-5-methyl-cis-dienelactone <=> 2-Chloro-5-methylmaleylacetate. 2-Chloro-5-methyl-cis-dienelactone + H2O <=> 2-Chloro-5-methylmaleylacetate (R09222, EC 3.1.1.45). Catalysed by carboxymethylenebutenolidase: SBI_00550, SBI_07555, SBI_10007.
* 3-O-Methylgallate <=> Gallate. 3-O-Methylgallate + Tetrahydrofolate <=> Gallate + 5-Methyltetrahydrofolate (R09271, EC 2.1.1.341). Catalysed by vanillate/3-O-methylgallate O-demethylase: SBI_08592.
* (S)-Limonene <=> (4S)-Limonene-1,2-epoxide. (S)-Limonene + NADH + H+ + Oxygen <=> (4S)-Limonene-1,2-epoxide + NAD+ + H2O (R09385, EC 1.14.13.107). Catalysed by limonene 1,2-monooxygenase: SBI_00943.
* (4S)-Limonene-1,2-epoxide <=> (1R,2R,4S)-Limonene-1,2-diol. (4S)-Limonene-1,2-epoxide + H2O <=> (1R,2R,4S)-Limonene-1,2-diol (R09387, EC 3.3.2.8). Catalysed by limonene-1,2-epoxide hydrolase: SBI_08692.
* (S)-Limonene <=> (4S)-Limonene-1,2-epoxide. (S)-Limonene + NADPH + Oxygen + H+ <=> (4S)-Limonene-1,2-epoxide + NADP+ + H2O (R09389, EC 1.14.13.107). Catalysed by limonene 1,2-monooxygenase: SBI_00943.
* (R)-Limonene <=> Limonene-1,2-epoxide. (R)-Limonene + NADPH + Oxygen + H+ <=> Limonene-1,2-epoxide + NADP+ + H2O (R09393, EC 1.14.13.107). Catalysed by limonene 1,2-monooxygenase: SBI_00943.
* 1D-chiro-Inositol <=> 1-Keto-D-chiro-inositol. 1D-chiro-Inositol + NAD+ <=> 1-Keto-D-chiro-inositol + NADH + H+ (R09951, EC 1.1.1.369). Catalysed by myo-inositol 2-dehydrogenase / D-chiro-inositol 1-dehydrogenase: SBI_00800, SBI_00803, SBI_07015, SBI_09209.
* 5-Androstene-3,17-dione <=> Androstenedione (R09955, EC 5.3.3.1). Catalysed by steroid Delta-isomerase: SBI_01379.
* Methanesulfonic acid <=> Sulfite. Methanesulfonic acid + Reduced FMN + Oxygen <=> FMN + Sulfite + H2O + Formaldehyde (R10206, EC 1.14.14.34, 1.14.14.5). Catalysed by FMN reductase: SBI_00957, SBI_00999, SBI_01015, SBI_01516; alkanesulfonate monooxygenase: SBI_01014.
* 3,24-Dioxocholest-4-en-26-oyl-CoA <=> 3-Oxochol-4-en-24-oyl-CoA. 3,24-Dioxocholest-4-en-26-oyl-CoA + CoA <=> 3-Oxochol-4-en-24-oyl-CoA + Propanoyl-CoA (R13467, EC 2.3.1.16). Catalysed by acetyl-CoA acyltransferase: SBI_01735, SBI_07561, SBI_09838, SBI_03090, SBI_05536, SBI_08650.
* 3,22-Dioxochol-4-en-24-oyl-CoA <=> 3-Oxopregnene-20-carboxyl-CoA. 3,22-Dioxochol-4-en-24-oyl-CoA + CoA <=> 3-Oxopregnene-20-carboxyl-CoA + Acetyl-CoA (R13471, EC 2.3.1.16). Catalysed by acetyl-CoA acyltransferase: SBI_01735, SBI_07561, SBI_09838, SBI_03090, SBI_05536, SBI_08650.
* 3-Oxo-4,17-pregnadiene-20-carboxyl-CoA <=> 17-Hydroxy-3-oxo-4-pregnene-20-carboxyl-CoA. 3-Oxo-4,17-pregnadiene-20-carboxyl-CoA + H2O <=> 17-Hydroxy-3-oxo-4-pregnene-20-carboxyl-CoA (R13473, EC 4.2.1.-). Catalysed by 3-oxo-4,17-pregnadiene-20-carboxyl-CoA hydratase alpha subunit: SBI_05268; 3-oxo-4,17-pregnadiene-20-carboxyl-CoA hydratase beta subunit: SBI_05266.
* 17-Hydroxy-3-oxo-4-pregnene-20-carboxyl-CoA <=> Androstenedione. 17-Hydroxy-3-oxo-4-pregnene-20-carboxyl-CoA <=> Androstenedione + Propanoyl-CoA (R13474, EC 4.1.3.-). Catalysed by 17-hydroxy-3-oxo-4-pregnene-20-carboxyl-CoA lyase: SBI_05265.
* (2E)-3-[(3aS,4S,5R,7aS)-5-Hydroxy-7a-methyl-1-oxooctahydro-1H-inden-4-yl]prop-2-enoyl-CoA <=> 3-[(3aS,4S,5R,7aS)-5-Hydroxy-7a-methyl-1-oxooctahydro-1H-inden-4-yl]-3-hydroxypropanoyl-CoA. (2E)-3-[(3aS,4S,5R,7aS)-5-Hydroxy-7a-methyl-1-oxooctahydro-1H-inden-4-yl]prop-2-enoyl-CoA + H2O <=> 3-[(3aS,4S,5R,7aS)-5-Hydroxy-7a-methyl-1-oxooctahydro-1H-inden-4-yl]-3-hydroxypropanoyl-CoA (R13477, EC 4.2.1.-). Catalysed by enoyl-CoA hydratase: SBI_08376.
* 3-[(3aS,4S,5R,7aS)-5-Hydroxy-7a-methyl-1-oxooctahydro-1H-inden-4-yl]-3-oxopropanoyl-CoA <=> (3aS,4S,5R,7aS)-5-Hydroxy-7a-methyl-1-oxooctahydro-1H-indene-4-carboxyl-CoA + Acetyl-CoA. 3-[(3aS,4S,5R,7aS)-5-Hydroxy-7a-methyl-1-oxooctahydro-1H-inden-4-yl]-3-oxopropanoyl-CoA + CoA <=> (3aS,4S,5R,7aS)-5-Hydroxy-7a-methyl-1-oxooctahydro-1H-indene-4-carboxyl-CoA + Acetyl-CoA (R13479, EC 2.3.1.16). Catalysed by acetyl-CoA acyltransferase: SBI_01735, SBI_07561, SBI_09838, SBI_03090, SBI_05536, SBI_08650.
* (3aS,4S,5R,7aS)-5-Hydroxy-7a-methyl-1-oxooctahydro-1H-indene-4-carboxyl-CoA <=> (7aS)-7a-Methyl-1,5-dioxo-2,3,5,6,7,7a-hexahydro-1H-indene-4-carboxyl-CoA (R13480). Catalysed by hydroxylacyl dehydrogenase: SBI_01737; acyl-CoA dehydrogenase: SBI_01734.
* (3R)-2-(2-carboxyethyl)-3-methyl-6-oxocyclohex-1-ene-1-carboxyl-CoA <=> 9-Carboxy-6-methyl-3,7-dioxononanoyl-CoA. (3R)-2-(2-carboxyethyl)-3-methyl-6-oxocyclohex-1-ene-1-carboxyl-CoA + H2O <=> 9-Carboxy-6-methyl-3,7-dioxononanoyl-CoA (R13482, EC 4.1.-.-). Catalysed by COCHEA-CoA hydrolase alpha subunit: SBI_01732; COCHEA-CoA hydrolase beta subunit: SBI_01733.
* 9-Carboxy-6-methyl-3,7-dioxononanoyl-CoA <=> 7-Carboxy-4-methyl-5-oxoheptanoyl-CoA. 9-Carboxy-6-methyl-3,7-dioxononanoyl-CoA + CoA <=> 7-Carboxy-4-methyl-5-oxoheptanoyl-CoA + Acetyl-CoA (R13483, EC 2.3.1.16). Catalysed by acetyl-CoA acyltransferase: SBI_01735, SBI_07561, SBI_09838, SBI_03090, SBI_05536, SBI_08650.
* Guanidine <=> Carboxyguanidine. ATP + Guanidine + HCO3- <=> ADP + Orthophosphate + Carboxyguanidine (R13626, EC 6.3.4.26). Catalysed by urea/guanidine carboxylase: uahA (SBI_01438).
* Carboxyguanidine <=> Urea-1-carboxylate. Carboxyguanidine + H2O <=> Urea-1-carboxylate + Ammonia (R13628, EC 3.5.1.140). Catalysed by carboxyguanidine deiminase: SBI_01440; carboxyguanidine deiminase: SBI_01439.

## Other genes on the map
* SBI_09517: RbsD or FucU transport [K02431; EC 5.1.3.29]
* SBI_09930: fuscose operon protein FucU [K02431; EC 5.1.3.29]
* SBI_01729: 3-hydroxyl acyl-CoA dehydrogenase [K28225; EC 1.1.-.-]
* fadE8 (SBI_01738): acyl-CoA dehydrogenase [K28230; EC 1.3.99.-]

## Modules complete in this genome
* Ectoine biosynthesis, aspartate => ectoine (M00033)
* Pentose phosphate pathway (Pentose phosphate cycle) (M00004)
* Pentose phosphate pathway, oxidative phase, glucose-6P => ribulose-5P (M00006)
* Pentose phosphate pathway, non-oxidative phase, fructose-6P => ribose-5P (M00007)
* Assimilatory sulfate reduction, sulfate => H2S (M00176)
* Dissimilatory nitrate reduction, nitrate => ammonia (M00530)
* Catechol ortho-cleavage, catechol => 3-oxoadipate (M00568)
* Phosphate acetyltransferase-acetate kinase pathway, acetyl-CoA => acetate (M00579)
* CAM (Crassulacean acid metabolism), dark (M00168)

## Related pathways
* Glycolysis / Gluconeogenesis; Citrate cycle (TCA cycle); Pentose phosphate pathway; Fructose and mannose metabolism; Ascorbate and aldarate metabolism; Purine metabolism; Glycine, serine and threonine metabolism; Lysine biosynthesis; Lysine degradation; Tyrosine metabolism; Phenylalanine metabolism; Chlorocyclohexane and chlorobenzene degradation; Benzoate degradation; Fluorobenzoate degradation; Inositol phosphate metabolism; Pyruvate metabolism; Dioxin degradation; Xylene degradation; Toluene degradation; Chloroalkane and chloroalkene degradation; Naphthalene degradation; Aminobenzoate degradation; Glyoxylate and dicarboxylate metabolism; Nitrotoluene degradation; Ethylbenzene degradation; Styrene degradation; Methane metabolism; Carbon fixation by Calvin cycle; Other carbon fixation pathways; Vitamin B6 metabolism; Nicotinate and nicotinamide metabolism; Atrazine degradation; Limonene degradation; Pinene, camphor and geraniol degradation; Nitrogen metabolism; Sulfur metabolism; Caprolactam degradation; Steroid degradation
